AGORA2 Enterococcus faecium UAA723: Pyruvate metabolism
Organism: Enterococcus faecium UAA723
18 reactions and 20 genes.

- Acetaldehyde + CoA + NAD+ ⇌ Acetyl-CoA + H+ + NADH in the cytosol. acetaldehyde dehydrogenase (acetylating) (EC 1.2.1.10), encoded by SKG_RS04580.
- Acetyl-CoA + Carboxybiotin-carboxyl-carrier protein → Holocarboxylase (biotin covalent bound to Lys residue of apoC) + Malonyl-CoA in the cytosol. Acetyl-CoA:carbon-dioxide ligase (ADP-forming) (EC 6.4.1.2), encoded by SKG_RS12350 and SKG_RS12355.
- Acetyl-CoA + CO2 + Reduced ferredoxin ⇌ CoA + Oxidized ferredoxin + H+ + Pyruvate in the cytosol. Pyruvate-flavodoxin oxidoreductase (EC 1.2.7.-) (EC 1.2.7.1), encoded by SKG_RS13130.
- D-lactate + NAD+ ⇌ H+ + NADH + Pyruvate in the cytosol. D-Lactate Dehydrogenase (EC 1.1.1.28), encoded by SKG_RS15465 or SKG_RS08370.
- CoA + Pyruvate → Acetyl-CoA + Formate in the cytosol. pyruvate formate lyase (EC 2.3.1.54), encoded by SKG_RS15620 or SKG_RS15615.
- Acetyl-CoA + phosphate ⇌ Acetyl phosphate + CoA in the cytosol. phosphotransacetylase (EC 2.3.1.8), encoded by SKG_RS09345.
- Acetate + ATP ⇌ Acetyl phosphate + ADP in the cytosol. acetate kinase (EC 2.7.2.1), encoded by SKG_RS06860.
- H+ + O2 + phosphate + Pyruvate → Acetyl phosphate + CO2 + Hydrogen peroxide in the cytosol. pyruvate oxidase (EC 1.2.3.3), encoded by SKG_RS03565.
- D-Glyceraldehyde + H+ + NADH ⇌ Glycerol + NAD+ in the cytosol. alcohol dehydrogenase (glycerol) (EC 1.1.1.1), encoded by SKG_RS04580 or SKG_RS07685.
- glycerone + Phosphoenolpyruvate → Dihydroxyacetone phosphate + Pyruvate in the cytosol. Dihydroxyacetone phosphotransferase (EC 2.7.1.121), encoded by SKG_RS05480 or SKG_RS05480 or SKG_RS05490 or SKG_RS05485.
- Dihydroxyacetone phosphate → methylglyoxal + phosphate in the cytosol. Methylglyoxal Synthase (EC 4.2.3.3), encoded by SKG_RS07815.
- Reduced glutathione + methylglyoxal → (R)-S-lactoylglutathionate(1-) in the cytosol. Lactoylglutathione Lyase (EC 4.4.1.5), encoded by SKG_RS09745.
- H2O + (R)-S-lactoylglutathionate(1-) → Reduced glutathione + H+ + D-lactate in the cytosol. Hydroxyacylglutathione Hydrolase (EC 3.1.2.6), encoded by SKG_RS15110.
- 2 Ferricytochrome c + D-lactate → 2 Ferrocytochrome C + 2 H+ + Pyruvate in the cytosol. D-Lactate dehydrogenase irreversible (EC 1.1.2.4, 1.1.2.5), encoded by SKG_RS08370 or SKG_RS15465.
- D-lactate + Ubiquinone-8 → Pyruvate + Ubiquinol-8 in the cytosol. D-lactate dehydrogenase (EC 1.1.2.4), encoded by SKG_RS08370 or SKG_RS15465.
- 2 Ferricytochrome c + L-lactate → 2 Ferrocytochrome C + 2 H+ + Pyruvate in the cytosol. L-Lactate dehydrogenase, irreversible, encoded by SKG_RS14520 or SKG_RS05870.
- L-lactate + Ubiquinone-8 → Pyruvate + Ubiquinol-8 in the cytosol. L-Lactate dehydrogenase (ubiquinone) (EC 1.1.2.3), encoded by SKG_RS05870 or SKG_RS14520.
- L-lactate + Menaquinone 8 → Menaquinol 8 + Pyruvate in the cytosol. L-Lactate dehydrogenase (menaquinone) (EC 1.1.2.3), encoded by SKG_RS05870 or SKG_RS14520.

Genes: SKG_RS04580, SKG_RS12350, SKG_RS12355, SKG_RS06860, SKG_RS07685, SKG_RS05480, SKG_RS05490, SKG_RS05485, SKG_RS08370, SKG_RS15465, SKG_RS15110, SKG_RS09745, SKG_RS14520, SKG_RS05870, SKG_RS07815, SKG_RS15620, SKG_RS15615, SKG_RS13130, SKG_RS09345, SKG_RS03565